Reactions with no subsystem in Clostridium acetobutylicum (strain ATCC 824 / DSM 792 / JCM 1419 / LMG 5710 / VKM B-1787) (part 3 of 5)
Subsystem of Path2Models BMID000000141447, a genome-scale metabolic model of Clostridium acetobutylicum (strain ATCC 824 / DSM 792 / JCM 1419 / LMG 5710 / VKM B-1787). It holds 697 reactions and 442 genes.

- H(+) + NADH(2-) + a trans tetradec-2-enoyl-[acp] <-> a myristoyl-[acp] + NAD(+) in the intracellular. MNXR23953_i (EC 1.3.1.9), no gene assigned.
- H(+) + NADH(2-) + a trans dodec-2-enoyl-[acp] <-> a dodecanoyl-[acp] + NAD(+) in the intracellular. MNXR23952_i (EC 1.3.1.9), no gene assigned.
- H(+) + NADH(2-) + a trans-Δ2-decenoyl-[acp] <-> a decanoyl-[acp] + NAD(+) in the intracellular. MNXR23951_i (EC 1.3.1.9), no gene assigned.
- H(+) + NADH(2-) + a trans hex-2-enoyl-[acp] <-> a hexanoyl-[acp] + NAD(+) in the intracellular. MNXR23949_i (EC 1.3.1.9), no gene assigned.
- H(+) + NADH(2-) + beta-D-fructofuranose 6-phosphate(2-) <-> NAD(+) + D-mannitol 1-phosphate in the intracellular. MNXR37190_i (EC 1.1.1.17), encoded by MetaCyc_GJIH_179_MONOMER.
- H(+) + NADH(2-) + a trans-octadec-2-enoyl-[acp] <-> a stearoyl-[acp] + NAD(+) in the intracellular. MNXR23934_i (EC 1.3.1.9), no gene assigned.
- H2O + a stearoyl-[acp] <-> H(+) + stearate + holo-[acyl-carrier protein] in the intracellular. MNXR63775_i (EC 3.1.2.14), no gene assigned.
- a cis-delta19-C38:1-[acp] + a malonyl-[acp] <-> a cis-delta21-3-oxo-C40:1-[acp] + CO(2) + holo-[acyl-carrier protein] in the intracellular. MNXR64018_i (EC 2.3.1.41), no gene assigned.
- a cis-delta7-C26:1-[acp] + a malonyl-[acp] <-> a cis-delta9-3-oxo-C28:1-[acp] + CO(2) + holo-[acyl-carrier protein] in the intracellular. MNXR64033_i (EC 2.3.1.41), no gene assigned.
- H2O + acyl-[acyl-carrier protein] <-> fatty acid anion + holo-[acyl-carrier protein] in the intracellular. MNXR63417_i (EC 3.1.2.14), encoded by MetaCyc_GJIH_3696_MONOMER.
- H(+) + fatty acid anion + phosphate <-> acyl monophosphate + H2O in the intracellular. Acyl phosphate phosphohydrolase (EC 3.6.1.7), encoded by MetaCyc_GJIH_2909_MONOMER.
- ATP + fatty acid anion + protein polypeptide chain <-> diphosphate(3-) + AMP + an acyl-protein thioester in the intracellular. Acid:protein ligase (AMP-forming) (EC 6.2.1.19), encoded by MetaCyc_GJIH_2337_MONOMER.
- 2-Amino-4-hydroxy-6-hydroxymethyl-7,8-dihydropteridine diphosphate + 4-(β-D-ribofuranosyl)aminobenzene-5'-phosphate <-> 2 H(+) + diphosphate(3-) + 7,8-H2pterin-6-yl-methyl-4-(β-D-ribofuranosyl)aminobenzene 5'-phosphate in the intracellular. MNXR55232_i, encoded by MetaCyc_GJIH_3009_MONOMER.
- 2'-deoxyribonucleoside triphosphate + DNA <-> diphosphate(3-) + DNA in the intracellular. Deoxynucleoside triphosphate:DNA deoxynucleotidyltransferase (EC 2.7.7.31, 2.7.7.49, 2.7.7.7), encoded by MetaCyc_GJIH_781_MONOMER or MetaCyc_GJIH_1146_MONOMER or MetaCyc_GJIH_1272_MONOMER or MetaCyc_GJIH_1322_MONOMER or MetaCyc_GJIH_3539_MONOMER or MetaCyc_GJIH_2_MONOMER or MetaCyc_GJIH_137_MONOMER or MetaCyc_GJIH_341_MONOMER or MetaCyc_GJIH_557_MONOMER or MetaCyc_GJIH_3611_MONOMER.
- DNA + an alkylated nucleobase <-> an alkylated DNA + H2O in the intracellular. MNXR61738_i (EC 3.2.2.21), encoded by MetaCyc_GJIH_3052_MONOMER.
- H2O + a RNA-DNA hybrid <-> DNA + a nucleoside monophosphate in the intracellular. MNXR61655_i (EC 3.1.26.4), encoded by MetaCyc_GJIH_2605_MONOMER or MetaCyc_GJIH_1811_MONOMER.
- a tRNA precursor with a 5' extension and a long 3' trailer <-> a tRNA precursor with a 5' extension + a nucleoside monophosphate in the intracellular. MNXR37944_i (EC 3.1.13.1), encoded by MetaCyc_GJIH_758_MONOMER.
- a tRNA precursor with a 5' extension <-> a single-stranded RNA + an uncharged tRNA in the intracellular. MNXR24308_i (EC 3.1.26.5), encoded by MetaCyc_GJIH_886_MONOMER or MetaCyc_GJIH_3844_MONOMER.
- RNase III mRNA processing substrate <-> RNase III processing product mRNA + 2 a single-stranded RNA in the intracellular. MNXR19663_i (EC 3.1.26.3), encoded by MetaCyc_GJIH_886_MONOMER or MetaCyc_GJIH_1797_MONOMER.
- a tRNA precursor with a 5' extension and a short 3' extension <-> a single-stranded RNA + a tRNA precursor with a short 3' extension in the intracellular. MNXR19665_i (EC 3.1.26.5), encoded by MetaCyc_GJIH_886_MONOMER or MetaCyc_GJIH_3844_MONOMER.
- RNase E mRNA processing substrate <-> RNase E processing product mRNA + a single-stranded RNA in the intracellular. MNXR24321_i (EC 3.1.26.12), encoded by MetaCyc_GJIH_886_MONOMER.
- RNase E degradation substrate mRNA <-> a single-stranded RNA in the intracellular. MNXR19661_i (EC 3.1.26.12), encoded by MetaCyc_GJIH_886_MONOMER.
- 5S rRNA + 2 a single-stranded RNA <-> 9S rRNA in the intracellular. MNXR24322_i (EC 3.1.26.12), encoded by MetaCyc_GJIH_886_MONOMER.
- RNase G degradation substrate mRNA <-> 2 a single-stranded RNA in the intracellular. MNXR24323_i (EC 3.1.26.12), encoded by MetaCyc_GJIH_886_MONOMER.
- a tRNA precursor with a short 3' extension <-> an uncharged tRNA + a nucleoside monophosphate in the intracellular. MNXR38002_i (EC 3.1.13.5), encoded by MetaCyc_GJIH_1958_MONOMER.
- ribonucleoside diphosphate + an uncharged tRNA <-> a tRNA precursor with a short 3' extension + phosphate in the intracellular. MNXR38000_i (EC 2.7.7.56), encoded by MetaCyc_GJIH_2111_MONOMER.
- H2O + a nucleoside monophosphate <-> ribonucleoside + phosphate in the intracellular. 5'-ribonucleotide phosphohydrolase (EC 3.1.3.31, 3.1.3.5), encoded by MetaCyc_GJIH_2012_MONOMER.
- a tRNA precursor with a 5' extension and a long 3' trailer <-> a tRNA precursor with a 5' extension and a short 3' extension + a nucleoside monophosphate in the intracellular. MNXR37998_i (EC 3.1.13.1), encoded by MetaCyc_GJIH_886_MONOMER.
- a polycistronic tRNA precursor <-> a tRNA precursor with a 5' extension and a short 3' extension + a polycistronic tRNA precursor in the intracellular. MNXR24313_i (EC 3.1.26.12), encoded by MetaCyc_GJIH_886_MONOMER.
- a tRNA precursor with a 5' extension and a short 3' extension <-> a tRNA precursor with a 5' extension + a nucleoside monophosphate in the intracellular. MNXR38001_i (EC 3.1.13.5), encoded by MetaCyc_GJIH_1958_MONOMER.
- ribonucleoside diphosphate + a tRNA precursor with a 5' extension <-> a tRNA precursor with a 5' extension and a short 3' extension + phosphate in the intracellular. MNXR37999_i (EC 2.7.7.56), encoded by MetaCyc_GJIH_2111_MONOMER.
- a nucleoside monophosphate + polynucleotide <-> a tRNA precursor in the intracellular. MNXR61640_i (EC 3.1.13.5), encoded by MetaCyc_GJIH_1958_MONOMER.
- H2O + a tRNA precursor <-> mature tRNA + a single-stranded oligoribonucleotide in the intracellular. MNXR61653_i (EC 3.1.26.11), encoded by MetaCyc_GJIH_1633_MONOMER.
- ATP + a tRNA precursor + 2 CTP(3-) <-> 3 diphosphate(3-) + a tRNA containing a 3' CCA end in the intracellular. MNXR24844_i (EC 2.7.7.72), encoded by MetaCyc_GJIH_2111_MONOMER.
- diphosphate(3-) + AMP + propanoyl-CoA <-> CoA + ATP + propionate in the intracellular. MNXR62077_i (EC 6.2.1.17), no gene assigned.
- Dimethylallyl diphosphate + polynucleotide <-> diphosphate(3-) + a tRNA containing N6-dimethylallyladenosine in the intracellular. MNXR63935_i (EC 2.5.1.75), encoded by MetaCyc_GJIH_1884_MONOMER.
- H(+) + H2O + 8-oxo-dGTP <-> 2 H(+) + diphosphate(3-) + 8-oxo-dGMP in the intracellular. 8-oxo-dGTP diphosphohydrolase (EC 3.6.1.55), encoded by MetaCyc_GJIH_2907_MONOMER.
- Dimethylallyl diphosphate + 3-methyl-1-(2,4,6-trihydroxyphenyl)butan-1-one <-> H(+) + 4-prenylphlorisovalerophenone + diphosphate(3-) in the intracellular. MNXR63392_i (EC 2.5.1.-), encoded by MetaCyc_GJIH_843_MONOMER.
- diphosphate(3-) + diprenylphlorisovalerophenone <-> 4-prenylphlorisovalerophenone + Dimethylallyl diphosphate in the intracellular. MNXR63391_i (EC 2.5.1.-), encoded by MetaCyc_GJIH_843_MONOMER.
- diphosphate(3-) + diprenylphlorisobutyrophenone <-> 4-prenylphlorisobutyrophenone + Dimethylallyl diphosphate in the intracellular. MNXR63394_i (EC 2.5.1.-), encoded by MetaCyc_GJIH_843_MONOMER.
- H(+) + diphosphate(3-) + GTP <-> H(+) + guanosine 3'-diphosphate 5'-triphosphate + H2O in the intracellular. MNXR63945_i (EC 3.1.7.2), encoded by MetaCyc_GJIH_2323_MONOMER.
- ATP + messenger RNA <-> diphosphate(3-) + messenger RNA in the intracellular. MNXR62071_i (EC 2.7.7.19), encoded by MetaCyc_GJIH_352_MONOMER or MetaCyc_GJIH_796_MONOMER.
- diphosphate(3-) + AMP + deoxyribonucleotide <-> deoxyribonucleotide + ATP + (deoxynucleotides)(m) in the intracellular. MNXR61937_i (EC 6.5.1.1), encoded by MetaCyc_GJIH_795_MONOMER.
- DNA + NAD(+) + (deoxynucleotides)(m) <-> AMP + beta-nicotinamide D-ribonucleotide + (deoxynucleotides)(m) in the intracellular. MNXR61938_i (EC 6.5.1.2), encoded by MetaCyc_GJIH_795_MONOMER or MetaCyc_GJIH_1244_MONOMER or MetaCyc_GJIH_2751_MONOMER.
- a biotinylated [BCCP monomer] + diphosphate(3-) + AMP <-> a [biotin-carboxyl-carrier protein monomer] + ATP + biotin in the intracellular. MNXR20176_i (EC 6.3.4.15), encoded by MetaCyc_GJIH_234_MONOMER or MetaCyc_GJIH_630_MONOMER.
- diphosphate(3-) + RNA <-> RNA + ribonucleoside triphosphate in the intracellular. MNXR14612_i (EC 2.7.7.48, 2.7.7.6), encoded by MetaCyc_GJIH_750_MONOMER or MetaCyc_GJIH_1768_MONOMER or MetaCyc_GJIH_1815_MONOMER or MetaCyc_GJIH_3187_MONOMER or MetaCyc_GJIH_3225_MONOMER or MetaCyc_GJIH_3226_MONOMER or MetaCyc_GJIH_3237_MONOMER.
- RNA + H2O <-> a 3' phosphooligonucleotide + nucleoside 3'-phosphate in the intracellular. MNXR61660_i (EC 3.1.27.1, 3.1.27.5), encoded by MetaCyc_GJIH_886_MONOMER.
- H2O + a nucleoside 2',3'-cyclic phosphate <-> H(+) + nucleoside 3'-phosphate in the intracellular. Nucleoside-2',3'-cyclic-phosphate 3'-nucleotidohydrolase (EC 3.1.4.16), encoded by MetaCyc_GJIH_394_MONOMER.
- RNA + ribonucleoside diphosphate <-> RNA + phosphate in the intracellular. MNXR17217_i (EC 2.7.7.56, 2.7.7.8), encoded by MetaCyc_GJIH_1857_MONOMER or MetaCyc_GJIH_2111_MONOMER.
- H(+) + ATP + ribonucleoside diphosphate <-> ribonucleoside triphosphate + ADP in the intracellular. ATP:nucleoside-diphosphate phosphotransferase (EC 2.7.4.6), encoded by MetaCyc_GJIH_1044_MONOMER.
- thioredoxin + ribonucleoside triphosphate <-> thioredoxin disulfide + H2O + 2'-deoxyribonucleoside triphosphate in the intracellular. 2'-Deoxyribonucleoside triphosphate:oxydized-thioredoxin 2'-oxidoreductase (EC 1.17.4.2), encoded by MetaCyc_GJIH_521_MONOMER or MetaCyc_GJIH_1258_MONOMER.
- thioredoxin + ribonucleoside diphosphate <-> thioredoxin disulfide + H2O + 2'-deoxyribonucleoside diphosphate in the intracellular. 2'-Deoxyribonucleoside diphosphate:oxidized-thioredoxin 2'-oxidoreductase (EC 1.17.4.1), encoded by MetaCyc_GJIH_1094_MONOMER or MetaCyc_GJIH_3372_MONOMER or MetaCyc_GJIH_3373_MONOMER.
- thioredoxin <-> thioredoxin disulfide + 2 e(-) in the intracellular. MNXR64198_i, no gene assigned.
- H(+) + thioredoxin + glycine + phosphate <-> thioredoxin disulfide + NH4(+) + H2O + acetyl phosphate(2-) in the intracellular. acetyl-phosphate ammonia:thioredoxin disulfide oxidoreductase(glycine-forming) (EC 1.21.4.2), no gene assigned.
- H(+) + pyridoxal 5'-phosphate + 4 H2O + phosphate <-> NH4(+) + D-glyceraldehyde 3-phosphate + D-ribose 5-phosphate in the intracellular. pyridoxal 5'-phosphate synthase (glutamine hydrolyzing) (EC 4.3.3.6), encoded by MetaCyc_GJIH_635_MONOMER.
- H(+) + pyridoxal 5'-phosphate + 3 H2O + L-glutamate + phosphate <-> L-glutamine zwitterion + D-glyceraldehyde 3-phosphate + D-ribose 5-phosphate in the intracellular. pyridoxal 5'-phosphate synthase (glutamine hydrolyzing) (EC 4.3.3.6), encoded by MetaCyc_GJIH_635_MONOMER.
- L-glutamate + N-acetylglutaminylglutamine amide <-> L-glutamine zwitterion + N-acetylglutaminylglutamine in the intracellular. MNXR63001_i, encoded by MetaCyc_GJIH_636_MONOMER or MetaCyc_GJIH_1813_MONOMER.
- H(+) + CoA + H2O + N-acetylglutaminylglutamine <-> acetyl-CoA(4-) + 2 L-glutamine zwitterion in the intracellular. MNXR63000_i, no gene assigned.
- H(+) + ADP + phosphate + malonyl-CoA <-> acetyl-CoA(4-) + ATP + bicarbonate in the intracellular. MNXR61852_i (EC 6.4.1.2), encoded by MetaCyc_GJIH_3665_MONOMER or MetaCyc_GJIH_3666_MONOMER or MetaCyc_GJIH_3669_MONOMER or MetaCyc_GJIH_3667_MONOMER.
- H(+) + a carboxylated-biotinylated [BCCP dimer] + ADP + phosphate <-> ATP + bicarbonate + a biotinylated [BCCP dimer] in the intracellular. MNXR20175_i (EC 6.3.4.14), no gene assigned.
- 2 H(+) + carbamoyl phosphate(2-) + 2 ADP + phosphate <-> NH4(+) + 2 ATP + bicarbonate in the intracellular. R07641 (EC 6.3.4.16, 6.3.5.5), encoded by MetaCyc_GJIH_2238_MONOMER or MetaCyc_GJIH_2699_MONOMER or MetaCyc_GJIH_2700_MONOMER.
- H2O + monocarboxylic acid amide <-> H(+) + NH4(+) + fatty acid anion in the intracellular. Monocarboxylic acid amide amidohydrolase (EC 3.5.1.4), encoded by MetaCyc_GJIH_1575_MONOMER or MetaCyc_GJIH_1678_MONOMER or MetaCyc_GJIH_1827_MONOMER or MetaCyc_GJIH_2905_MONOMER or MetaCyc_GJIH_3175_MONOMER or MetaCyc_GJIH_3447_MONOMER or MetaCyc_GJIH_3562_MONOMER.
- H2O + acyl-CoA <-> H(+) + CoA + fatty acid anion in the intracellular. Acyl-CoA hydrolase (EC 3.1.2.18, 3.1.2.19, 3.1.2.20), encoded by MetaCyc_GJIH_2674_MONOMER or MetaCyc_GJIH_3107_MONOMER or MetaCyc_GJIH_3504_MONOMER.
- H(+) + diphosphate(3-) + N-acetylmuramoyl-L-alanyl-D-isoglutaminyl-N-(β-D-asparaginyl)-L-lysyl-D-alanyl-D-alanine-diphosphoundecaprenyl-N-acetylglucosamine + AMP <-> N-acetylmuramoyl-L-alanyl-D-isoglutaminyl-N-(β-D-asparatyl)-L-lysyl-D-alanyl-D-alanine-diphosphoundecaprenyl-N-acetylglucosamine + NH4(+) + ATP in the intracellular. MNXR21397_i (EC 6.3.1.-), encoded by MetaCyc_GJIH_2292_MONOMER or MetaCyc_GJIH_2298_MONOMER.
- H2O + a [protein]-L-glutamine <-> NH4(+) + peptidyl-glutamate in the intracellular. MNXR61902_i (EC 3.5.1.44), encoded by MetaCyc_GJIH_2272_MONOMER.
- H2O + 4-aminoimidazole <-> 2 H(+) + NH4(+) + 4-imidazolone in the intracellular. MNXR37249_i (EC 3.5.4.8), no gene assigned.
- H(+) + H2O + 4-imidazolone <-> N-formimidoylglycine zwitterion in the intracellular. MNXR37275_i (EC 3.5.2.-), no gene assigned.
- N-acetylmuramoyl-L-alanyl-D-isoglutaminyl-N-(β-D-asparatyl)-L-lysyl-D-alanine-diphosphoundecaprenyl-N-acetylglucosamine + NH4(+) <-> N-acetylmuramoyl-L-alanyl-D-isoglutaminyl-N-(β-D-asparaginyl)-L-lysyl-D-alanine-diphosphoundecaprenyl-N-acetylglucosamine + H2O in the intracellular. MNXR21402_i, no gene assigned.
- H(+) + a peptidoglycan dimer (tetrapeptide) + Undecaprenyl diphosphate <-> 2 N-acetylmuramoyl-L-alanyl-D-isoglutaminyl-N-(β-D-asparaginyl)-L-lysyl-D-alanine-diphosphoundecaprenyl-N-acetylglucosamine in the intracellular. MNXR62355_i (EC 2.4.1.129), no gene assigned.
- H(+) + N-acetylmuramoyl-L-alanyl-D-glutamyl-L-lysyl-D-alanine-diphosphoundecaprenyl-N-acetylglucosamine + NH4(+) <-> H(+) + N-acetylmuramoyl-L-alanyl-D-isoglutaminyl-L-lysyl-D-alanyl-diphosphoundecaprenyl-N-acetylglucosamine + H2O in the intracellular. MNXR21404_i, no gene assigned.
- H(+) + N-acetylmuramoyl-L-alanyl-D-isoglutaminyl-N-(β-D-asparatyl)-L-lysyl-D-alanine-diphosphoundecaprenyl-N-acetylglucosamine + ADP + phosphate <-> N-acetylmuramoyl-L-alanyl-D-isoglutaminyl-L-lysyl-D-alanyl-diphosphoundecaprenyl-N-acetylglucosamine + ATP + D-aspartate(1-) in the intracellular. MNXR21403_i (EC 6.3.1.12), no gene assigned.
- a biotinylated [BCCP dimer] + malonyl-CoA <-> a carboxylated-biotinylated [BCCP dimer] + acetyl-CoA(4-) in the intracellular. MNXR63875_i (EC 6.4.1.2), encoded by MetaCyc_GJIH_3666_MONOMER or MetaCyc_GJIH_3667_MONOMER.
- CoA + chloramphenicol 3-acetate <-> acetyl-CoA(4-) + chloramphenicol in the intracellular. Acetyl-CoA:chloramphenicol O3-acetyltransferase (EC 2.3.1.28), encoded by MetaCyc_GJIH_3905_MONOMER or MetaCyc_GJIH_261_MONOMER.
- CoA + acetoacetyl-CoA <-> 2 acetyl-CoA(4-) in the intracellular. MNXR61851_i (EC 2.3.1.9), encoded by MetaCyc_GJIH_3923_MONOMER or MetaCyc_GJIH_2956_MONOMER.
- CoA + 2-methylacetoacetyl-CoA(4-) <-> acetyl-CoA(4-) + propanoyl-CoA in the intracellular. MNXR62028_i (EC 2.3.1.9), encoded by MetaCyc_GJIH_3923_MONOMER or MetaCyc_GJIH_2956_MONOMER.
- CoA + β-ketovaleryl-CoA <-> acetyl-CoA(4-) + propanoyl-CoA in the intracellular. MNXR62625_i (EC 2.3.1.9), encoded by MetaCyc_GJIH_3923_MONOMER or MetaCyc_GJIH_2956_MONOMER.
- H(+) + NADH(2-) + propanoyl-CoA <-> CoA + NAD(+) + propanal in the intracellular. MNXR62675_i (EC 1.2.1.-), encoded by MetaCyc_GJIH_3880_MONOMER.
- 2 H(+) + NADH(2-) + urate <-> 9H-xanthine + H2O + NAD(+) in the intracellular. MNXR26379_i (EC 1.17.1.4), no gene assigned.
- H(+) + NADH(2-) + 3-methoxy-4-hydroxyphenylglycolaldehyde <-> 3-methoxy-4-hydroxyphenylglycol + NAD(+) in the intracellular. MNXR21100_i (EC 1.1.1.1), encoded by MetaCyc_GJIH_3880_MONOMER or MetaCyc_GJIH_3904_MONOMER or MetaCyc_GJIH_4007_MONOMER or MetaCyc_GJIH_3472_MONOMER.
- H(+) + NADH(2-) + 3-methylthiopropanal <-> 3-methylthiopropanol + NAD(+) in the intracellular. MNXR22914_i (EC 1.1.1.1), encoded by MetaCyc_GJIH_3880_MONOMER or MetaCyc_GJIH_3904_MONOMER or MetaCyc_GJIH_4007_MONOMER or MetaCyc_GJIH_3472_MONOMER.
- H(+) + NADH(2-) + ketone <-> a secondary alcohol + NAD(+) in the intracellular. Secondary_alcohol:NAD+ oxidoreductase (EC 1.1.1.1, 1.1.1.-), encoded by MetaCyc_GJIH_3880_MONOMER or MetaCyc_GJIH_3904_MONOMER or MetaCyc_GJIH_4007_MONOMER or MetaCyc_GJIH_3472_MONOMER.
- phytol + NAD(+) <-> phytenal: C20H38O + NADH(2-) + H(+) in the intracellular. RXN66-478, encoded by MetaCyc_GJIH_3880_MONOMER or MetaCyc_GJIH_3904_MONOMER or MetaCyc_GJIH_4007_MONOMER or MetaCyc_GJIH_3472_MONOMER.
- H(+) + NADH(2-) + 3-indoleglycolaldehyde <-> NAD(+) + indole-3-glycol in the intracellular. MNXR22689_i (EC 1.1.1.1), encoded by MetaCyc_GJIH_3880_MONOMER or MetaCyc_GJIH_3904_MONOMER or MetaCyc_GJIH_4007_MONOMER or MetaCyc_GJIH_3472_MONOMER.
- H(+) + NADH(2-) + isobutyraldehyde <-> isobutanol + NAD(+) in the intracellular. MNXR22890_i (EC 1.1.1.1), encoded by MetaCyc_GJIH_3880_MONOMER or MetaCyc_GJIH_3904_MONOMER or MetaCyc_GJIH_4007_MONOMER or MetaCyc_GJIH_3472_MONOMER.
- H(+) + NADH(2-) + 2-methylbutanal <-> 2-methylbutan-1-ol + NAD(+) in the intracellular. MNXR22908_i (EC 1.1.1.1), encoded by MetaCyc_GJIH_3880_MONOMER or MetaCyc_GJIH_3904_MONOMER or MetaCyc_GJIH_4007_MONOMER or MetaCyc_GJIH_3472_MONOMER.
- H(+) + NADH(2-) + (5-hydroxyindol-3-yl)acetaldehyde <-> NAD(+) + 5-hydroxytryptophol in the intracellular. MNXR21032_i (EC 1.1.1.1), encoded by MetaCyc_GJIH_3880_MONOMER or MetaCyc_GJIH_3904_MONOMER or MetaCyc_GJIH_4007_MONOMER or MetaCyc_GJIH_3472_MONOMER.
- H(+) + 5-hydroxytryptophol glucuronide + UDP <-> 5-hydroxytryptophol + UDP-alpha-D-glucuronate(3-) in the intracellular. MNXR62210_i (EC 2.4.1.17), encoded by MetaCyc_GJIH_2980_MONOMER.
- UDP + mycophenolic acid O-acyl-glucuronide <-> mycophenolate + UDP-alpha-D-glucuronate(3-) in the intracellular. MNXR58378_i (EC 2.4.1.17), encoded by MetaCyc_GJIH_2980_MONOMER.
- H(+) + UDP + mycophenolic acid phenolic glucuronide <-> mycophenolate + UDP-alpha-D-glucuronate(3-) in the intracellular. MNXR58379_i (EC 2.4.1.17), encoded by MetaCyc_GJIH_2980_MONOMER.
- H(+) + 3,5,3'-triiodo-L-thyronine phenolic β-D-glucuronide + UDP <-> 3,3',5-triiodo-L-thyronine + UDP-alpha-D-glucuronate(3-) in the intracellular. MNXR62178_i (EC 2.4.1.17), encoded by MetaCyc_GJIH_2980_MONOMER.
- H(+) + 3,5,3'-triiodo-L-thyronine acyl β-D-glucuronide + UDP <-> 3,3',5-triiodo-L-thyronine + UDP-alpha-D-glucuronate(3-) in the intracellular. MNXR62180_i (EC 2.4.1.17), encoded by MetaCyc_GJIH_2980_MONOMER.
- H(+) + UDP + oleanolate 3 beta-D-glucuronoside <-> oleanolate + UDP-alpha-D-glucuronate(3-) in the intracellular. MNXR63657_i (EC 2.4.1.17), encoded by MetaCyc_GJIH_2980_MONOMER.
- H(+) + UDP + triiodothyroacetate ether glucuronide <-> 3,3',5-triiodothyroacetate + UDP-alpha-D-glucuronate(3-) in the intracellular. MNXR62184_i (EC 2.4.1.17), encoded by MetaCyc_GJIH_2980_MONOMER.
- UDP + triiodothyroacetate ester glucuronide <-> 3,3',5-triiodothyroacetate + UDP-alpha-D-glucuronate(3-) in the intracellular. MNXR62183_i (EC 2.4.1.17), encoded by MetaCyc_GJIH_2980_MONOMER.
- H(+) + UDP + tetraiodothyroacetate ether glucuronide <-> UDP-alpha-D-glucuronate(3-) + tetraiodothyroacetate in the intracellular. MNXR62181_i (EC 2.4.1.17), encoded by MetaCyc_GJIH_2980_MONOMER.
- UDP + tetraiodothyroacetate ester glucuronide <-> UDP-alpha-D-glucuronate(3-) + tetraiodothyroacetate in the intracellular. MNXR62182_i (EC 2.4.1.17), encoded by MetaCyc_GJIH_2980_MONOMER.
- H(+) + UDP + L-thyroxine acyl β-D-glucuronide <-> thyroxine + UDP-alpha-D-glucuronate(3-) in the intracellular. MNXR62179_i (EC 2.4.1.17), encoded by MetaCyc_GJIH_2980_MONOMER.
- H(+) + UDP + L-thyroxine phenolic β-D-glucuronide <-> thyroxine + UDP-alpha-D-glucuronate(3-) in the intracellular. MNXR62177_i (EC 2.4.1.17), encoded by MetaCyc_GJIH_2980_MONOMER.
- UDP + nicotine-glucuronide <-> (S)-nicotine + UDP-alpha-D-glucuronate(3-) in the intracellular. MNXR64151_i (EC 2.4.1.17), encoded by MetaCyc_GJIH_2980_MONOMER.
- (-)-cotinine + UDP-alpha-D-glucuronate(3-) <-> cotinine-glucuronide + UDP in the intracellular. MNXR64126_i (EC 2.4.1.17), encoded by MetaCyc_GJIH_2980_MONOMER.
- H(+) + UDP + trans-3-hydroxycotinine-glucuronide <-> trans-3-hydroxycotinine + UDP-alpha-D-glucuronate(3-) in the intracellular. MNXR64121_i (EC 2.4.1.17), encoded by MetaCyc_GJIH_2980_MONOMER.
- H(+) + UDP + N-acetyl-serotonin glucuronide <-> N-acetylserotonin + UDP-alpha-D-glucuronate(3-) in the intracellular. MNXR62277_i (EC 2.4.1.17), encoded by MetaCyc_GJIH_2980_MONOMER.
- UDP + a glucuronosylated glucuronoside acceptor <-> a non-glucuronosylated glucuronoside acceptor + UDP-alpha-D-glucuronate(3-) in the intracellular. MNXR64214_i (EC 2.4.1.17), encoded by MetaCyc_GJIH_2980_MONOMER.
- CoA + N(3')-acetyl-2-deoxystreptamine antibiotic <-> a 2-deoxystreptamine antibiotic + acetyl-CoA(4-) in the intracellular. Acetyl-CoA:2-deoxystreptamine-antibiotic N3'-acetyltransferase (EC 2.3.1.81), encoded by MetaCyc_GJIH_2246_MONOMER.
- CoA + 3-oxo-5,6-dehydrosuberyl-CoA <-> acetyl-CoA(4-) + 2,3-dehydroadipyl-CoA in the intracellular. MNXR63950_i (EC 2.3.1.16, 2.3.1.n11), encoded by MetaCyc_GJIH_2956_MONOMER.
- H2O + 2,3-dehydroadipyl-CoA <-> 3-hydroxyadipyl-CoA in the intracellular. MNXR63951_i (EC 4.2.1.17), encoded by MetaCyc_GJIH_2061_MONOMER or MetaCyc_GJIH_2065_MONOMER.
- CoA + 3-oxoadipyl-CoA(5-) <-> acetyl-CoA(4-) + succinyl-CoA in the intracellular. MNXR63213_i (EC 2.3.1.174), encoded by MetaCyc_GJIH_2956_MONOMER.
- acetoacetate + succinyl-CoA <-> succinate(2-) + acetoacetyl-CoA in the intracellular. MNXR64155_i (EC 2.8.3.5), no gene assigned.
- acetoacetate + acetyl-CoA(4-) <-> acetate + acetoacetyl-CoA in the intracellular. MNXR61850_i (EC 2.8.3.-), encoded by MetaCyc_GJIH_4009_MONOMER.
- H2O + acetylxylan <-> acetate + xylan in the intracellular. MNXR36842_i (EC 3.1.1.72), encoded by MetaCyc_GJIH_578_MONOMER.
- H2O + xylan <-> alpha-D-xylose in the intracellular. MNXR37949_i (EC 3.2.1.177), encoded by MetaCyc_GJIH_1133_MONOMER.
- beta-D-glucose + alpha-D-xylose <-> isoprimeverose + H2O in the intracellular. MNXR22119_i (EC 3.2.1.177), encoded by MetaCyc_GJIH_1133_MONOMER.
- 2 H(+) + acetate + L-selenocysteine zwitterion <-> H(+) + O-acetyl-L-serine zwitterion + hydrogen selenide in the intracellular. O3-Acetyl-L-serine acetate-lyase (adding hydrogen sulfide) (EC 2.5.1.47), encoded by MetaCyc_GJIH_974_MONOMER or MetaCyc_GJIH_2284_MONOMER.
- succinate(2-) + L-glutamine residue <-> an ubiquinol + fumarate(2-) in the intracellular. MNXR64189_i (EC 1.3.5.1), encoded by MetaCyc_GJIH_1071_MONOMER.
- (S)-dihydroorotate + L-glutamine residue <-> an ubiquinol + orotate in the intracellular. MNXR63948_i (EC 1.3.5.2, 1.3.99.11), encoded by MetaCyc_GJIH_2706_MONOMER.
- L-glutamine residue + sn-glycerol 3-phosphate(2-) <-> an ubiquinol + glycerone phosphate in the intracellular. MNXR63900_i (EC 1.1.5.3), encoded by MetaCyc_GJIH_1371_MONOMER.
- ethanol + L-glutamine residue <-> an ubiquinol + acetaldehyde in the intracellular. MNXR62271_i (EC 1.1.5.5), encoded by MetaCyc_GJIH_3880_MONOMER or MetaCyc_GJIH_3904_MONOMER or MetaCyc_GJIH_4007_MONOMER or MetaCyc_GJIH_3472_MONOMER.
- 4-fluoro-L-threonine zwitterion + acetaldehyde <-> L-threonine zwitterion + fluoroacetaldehyde in the intracellular. fluoroacetaldehyde:L-threonine aldehydetransferase (EC 2.2.1.8), no gene assigned.
- fluoroacetaldehyde + glycerone phosphate <-> 5-fluoro-5-deoxy-d-ribulose-1-phosphate in the intracellular. MNXR21689_i, no gene assigned.
- 5-fluoro-5-deoxy-D-ribose-1-phosphate <-> 5-fluoro-5-deoxy-d-ribulose-1-phosphate in the intracellular. MNXR21688_i (EC 5.3.1.-), no gene assigned.
- H2O + cobalt-precorrin-5A <-> H(+) + cobalt-precorrin-5B + acetaldehyde in the intracellular. MNXR9226_i (EC 3.7.1.12), encoded by MetaCyc_GJIH_1419_MONOMER.
- 2 H(+) + S-adenosyl-L-homocysteine + cobalt-precorrin-6A <-> S-adenosyl-L-methionine + cobalt-precorrin-5B in the intracellular. MNXR9218_i (EC 2.1.1.195), encoded by MetaCyc_GJIH_1426_MONOMER.
- 2 H(+) + an epoxyqueuosine34 in tRNA + adenine + L-methionine zwitterion <-> a 7-aminomethyl-7-deazaguanosine34 in tRNA + S-adenosyl-L-methionine in the intracellular. MNXR24120_i (EC 2.4.99.17), encoded by MetaCyc_GJIH_2332_MONOMER.
- 7-ammoniomethyl-7-deazaguanine + a guanine34 in tRNA <-> a 7-aminomethyl-7-deazaguanosine34 in tRNA + guanine in the intracellular. MNXR63854_i (EC 2.4.2.29), encoded by MetaCyc_GJIH_2331_MONOMER.
- H2O + guanosine <-> aldehydo-D-ribose + guanine in the intracellular. MNXR24172_i (EC 3.2.2.1), no gene assigned.
- H2O + uridine <-> uracil + aldehydo-D-ribose in the intracellular. MNXR6175_i (EC 3.2.2.3), no gene assigned.
- beta-D-ribose <-> aldehydo-D-ribose in the intracellular. MNXR24255_i, no gene assigned.
- H2O + adenosine <-> adenine + aldehydo-D-ribose in the intracellular. MNXR20082_i (EC 3.2.2.7), no gene assigned.
- H(+) + ribose-1-arsenate + dihydrolipoate <-> lipoate + aldehydo-D-ribose + arsenite(1-) in the intracellular. MNXR22786_i, encoded by MetaCyc_GJIH_3950_MONOMER or MetaCyc_GJIH_458_MONOMER.
- H2O + cytidine <-> aldehydo-D-ribose + cytosine in the intracellular. MNXR5507_i (EC 3.2.2.-), no gene assigned.
- H2O + arsenite(1-) + an oxidized glutaredoxin <-> a reduced glutaredoxin + arsenate(2-) in the intracellular. MNXR24028_i (EC 1.20.4.1), encoded by MetaCyc_GJIH_3950_MONOMER or MetaCyc_GJIH_458_MONOMER.
- purine ribonucleoside + arsenate(2-) <-> ribose-1-arsenate + purine nucleobase in the intracellular. MNXR37677_i (EC 2.4.2.1), encoded by MetaCyc_GJIH_2113_MONOMER.
- a purine 2'-deoxyribonucleoside: + phosphate <-> purine nucleobase + 2-deoxy-alpha-D-ribose 1-phosphate(2-) in the intracellular. RXN-14029, encoded by MetaCyc_GJIH_2113_MONOMER.
- purine ribonucleoside + phosphate <-> alpha-D-ribose 1-phosphate(2-) + purine nucleobase in the intracellular. MNXR37237_i (EC 2.4.2.1), encoded by MetaCyc_GJIH_2113_MONOMER.
- H(+) + pyrimidine nucleoside + phosphate <-> alpha-D-ribose 1-phosphate(2-) + pyrimidine nucleobase in the intracellular. MNXR62083_i (EC 2.4.2.2), encoded by MetaCyc_GJIH_1595_MONOMER.
- 5'-chloro-5'-deoxyadenosine + phosphate <-> 5-chloro-5-deoxyribose 1-phosphate + adenine in the intracellular. MNXR21667_i (EC 2.4.2.1), encoded by MetaCyc_GJIH_2113_MONOMER.
- 5'-deoxy-5'-fluoroadenosine + phosphate <-> 5-fluoro-5-deoxy-D-ribose-1-phosphate + adenine in the intracellular. MNXR21687_i (EC 2.4.2.1), encoded by MetaCyc_GJIH_2113_MONOMER.
- uracil + an AP(apurinic or apyrimidinic) site created by glycosylic bond cleavage <-> a DNA with uracil in the intracellular. MNXR24137_i (EC 3.2.2.27), encoded by MetaCyc_GJIH_3080_MONOMER.